Organism: Rattus norvegicus
Category: Metabolite Pathway / Metabolic
Propagated by homology from SMP0015249

## Summary
Phosphatidylethanolamines (PE) are a class of phospholipids that incorporate a phosphoric acid headgroup into a diacylglycerol backbone. They are the second most abundant phospholipid in eukaryotic cell membranes, and contrary to phosphatidylcholine, it is concentrated with phosphatidylserine in the cell membrane's inner leaflet. In the visualization, all enzymes that are dark green in colour are membrane-localized. The first pathway synthesizes phosphatidylethanolamine from ethanolamine via the Kennedy pathway. First, the cytosol-localized enzyme choline/ethanolamine kinase catalyzes the conversion of choline into phosphocholine. Second, choline-phosphate cytidylyltransferase, localized to the endoplasmic reticulum membrane, catalyzes the conversion of phosphocholine to CDP-choline. Last, choline/ethanolaminephosphotransferase catalyzes phosphatidylcholine biosynthesis from CDP-choline. It requires either magnesium or manganese ions as cofactors. Phosphatidylethanolamine is also synthesized from phosphatidylserine at the mitochondrial inner membrane by phosphatidylserine decarboxylase. Phosphatidylserine, itself, is synthesized using a base-exchange reaction with phosphatidylcholine. This reaction is catalyzed by phosphatidylserine synthase which is located in the endoplasmic reticulum membrane.

## Reactions
1. PC(18:1(11Z)/22:0) + L-Serine => Choline + PS(18:1(11Z)/22:0); catalyst: Phosphatidylserine synthase 1 (Ptdss1); EC 2.7.8.-
2. Transport: PS(18:1(11Z)/22:0) [Endoplasmic Reticulum Membrane] => PS(18:1(11Z)/22:0) [Mitochondrial Inner Membrane]
3. PS(18:1(11Z)/22:0) => Carbon dioxide + PE(18:1(11Z)/22:0); catalyst: Phosphatidylserine decarboxylase proenzyme, mitochondrial (Pisd)
4. Transport: PE(18:1(11Z)/22:0) [Endoplasmic Reticulum Membrane] => PE(18:1(11Z)/22:0) [Mitochondrial Inner Membrane]
5. Ethanolamine + Adenosine triphosphate => Adenosine diphosphate + Hydrogen Ion + O-Phosphoethanolamine; catalyst: Choline/ethanolamine kinase (Chka); EC 2.7.1.82
6. Cytidine triphosphate + O-Phosphoethanolamine => CDP-Ethanolamine + Pyrophosphate; catalyst: Ethanolamine-phosphate cytidylyltransferase (Pcyt2); EC 2.7.7.14
7. CDP-Ethanolamine + DG(18:1(11Z)/22:0/0:0) => Cytidine monophosphate + PE(18:1(11Z)/22:0); catalyst: Cholinephosphotransferase 1 (Chpt1)

## Linked pathways
Phosphatidylcholine Biosynthesis via PC(18:1(11Z)/22:0)

## Proteins
Phosphatidylserine decarboxylase proenzyme, mitochondrial (Pisd, D3ZAW2); Phosphatidylserine synthase 1 (Ptdss1, Q5PQL5); Ethanolamine-phosphate cytidylyltransferase (Pcyt2, O88637); Choline kinase alpha (Chka, Q01134); Cholinephosphotransferase 1 (Chpt1, Q66H21)

## Metabolites
Adenosine diphosphate; Adenosine triphosphate; CDP-Ethanolamine; Carbon dioxide; Choline; Cytidine monophosphate; Cytidine triphosphate; DG(18:1(11Z)/22:0/0:0); Ethanolamine; Hydrogen Ion; L-Serine; O-Phosphoethanolamine; PC(18:1(11Z)/22:0); PE(18:1(11Z)/22:0); PS(18:1(11Z)/22:0); Pyrophosphate

## References
PMID 15057822, PMID 15632090, PMID 22673903, PMID 15489334, PMID 6862014, PMID 2618245

Pathway: Phosphatidylethanolamine Biosynthesis PE(18:1(11Z)/22:0) (SMP0087653, PW088672)